IAI1 (AuReMe/MeneVal): all-trans-farnesol biosynthesis
Organism: an organism or community that the file does not name
3 reactions and 2 genes.

1. isopentenyl diphosphate isomerase
   isopentenyl diphosphate <-> prenyl diphosphate  (cytosol)
   Genes: ECIAI1_3008

2. geranyltranstransferase
   prenyl diphosphate + isopentenyl diphosphate -> geranyl diphosphate + diphosphate  (cytosol)
   Genes: ECIAI1_0421

3. geranyltranstransferase
   geranyl diphosphate + isopentenyl diphosphate -> (2E,6E)-farnesyl diphosphate + diphosphate  (cytosol)
   Genes: ECIAI1_0421